Lactobacillus plantarum strain CGMCC 8198 (Tjmoutinho/Lactobacillus): Glutathione metabolism
Organism: Lactiplantibacillus plantarum
5 reactions and 5 genes.
The model file names no subsystems; reactions are grouped by the subsystem or pathway that their identifiers have in BiGG, VMH, KEGG or MetaCyc, so a group may be only a fragment of its pathway.

1. L-cysteinylglycine dipeptidase, EC 3.4.11.1, 3.4.11.2, 3.4.11.23
   H2O + Cys-Gly <=> Glycine + L-Cysteine  (cytosol)
   Genes: 1590_._308_._peg_._2073 or 1590_._308_._peg_._1142

2. gamma-L-Glutamyl-L-cysteine:glycine ligase (ADP-forming), EC 6.3.2.3
   ATP + Glycine + gamma-Glutamylcysteine => ADP + Phosphate + GSH + H+  (cytosol)
   Genes: 1590_._308_._peg_._1852

3. Glutathione:hydrogen-peroxide oxidoreductase, EC 1.11.1.9
   H2O2 + 2 GSH => 2 H2O + Oxidized glutathione  (cytosol)
   Genes: 1590_._308_._peg_._2048 or 1590_._308_._peg_._2048

4. Thiosulfate:thiol sulfurtransferase, EC 2.8.1.3
   2 GSH + H2S2O3 <=> H+ + Sulfite + Oxidized glutathione + H2S  (cytosol)
   Genes: 1590_._308_._peg_._1727

5. L-Glutamate:L-cysteine gamma-ligase (ADP-forming), EC 6.3.2.2
   ATP + L-Glutamate + L-Cysteine => ADP + Phosphate + H+ + gamma-Glutamylcysteine  (cytosol)
   Genes: 1590_._308_._peg_._1852